Entner-Doudoroff pathway III (semi-phosphorylative) in an organism or community that the file does not name
Subsystem of output_orthofinder_from_ec042 (PaulineGHG/aucomana), a genome-scale metabolic model of an organism or community that the file does not name. It holds 5 reactions and 7 genes.

1. enolase
   2-phospho-D-glycerate <=> H2O + phosphoenolpyruvate  (cytosol)
   Genes: EcHS_A2923

2. pyruvate kinase I
   phosphoenolpyruvate + ADP + H+ => pyruvate + ATP  (cytosol)
   Genes: (EcHS_A1947) or (EcHS_A1757)

3. phosphoglycerate mutase 2
   2-phospho-D-glycerate <=> 3-phospho-D-glycerate  (cytosol)
   Genes: (EcHS_A3824) or (EcHS_A4631)

4. 2-dehydro-3-deoxygluconokinase
   2-dehydro-3-deoxy-D-gluconate + ATP => H+ + 2-dehydro-3-deoxy-D-gluconate 6-phosphate + ADP  (cytosol)
   Genes: EcHS_A3729

5. KHG/KDPG aldolase [includes: 4-hydroxy-2-oxoglutarate aldolase; 2 dehydro-3-deoxy-phosphogluconate aldolase]
   2-dehydro-3-deoxy-D-gluconate 6-phosphate => pyruvate + D-glyceraldehyde 3-phosphate  (cytosol)
   Genes: EcHS_A1942